E. coli iJR904 (bioasp/meneco-pp): Anaplerotic Reactions
Organism: an organism or community that the file does not name
5 reactions.
The model file names no subsystems; reactions are grouped by the subsystem or pathway that their identifiers have in BiGG, VMH, KEGG or MetaCyc, so a group may be only a fragment of its pathway.

1. Isocitrate lyase (ICL), EC 4.1.3.1
   Isocitrate => Succinate + Glyoxylate  (cytosol)

2. Malate synthase (MALS), EC 2.3.3.9
   Acetyl-CoA + Glyoxylate + H2O => H+ + mal-L + CoA  (cytosol)

3. Malic enzyme (NAD) (ME1), EC 1.1.1.38, 1.1.1.39
   mal-L + NAD+ => Pyruvate + CO2 + NADH  (cytosol)

4. Malic enzyme (NADP) (ME2), EC 1.1.1.40
   mal-L + NADP+ => Pyruvate + CO2 + NADPH  (cytosol)

5. Inorganic diphosphatase (PPA), EC 3.6.1.1
   H2O + Diphosphate => H+ + 2 Phosphate  (cytosol)